102618.7 (emmamglass/PATHGENN): Peptidoglycan biosynthesis
Organism: Helicobacter pylori NCTC 11637 = CCUG 17874 = ATCC 43504 = JCM 12093
6 reactions and 9 genes.
The model file names no subsystems; reactions are grouped by the subsystem or pathway that their identifiers have in BiGG, VMH, KEGG or MetaCyc, so a group may be only a fragment of its pathway.
Identifiers like cari:FNU76_10650 are KEGG genes, often of other species, which seem to stand in for this genome's matching genes.

reaction | equation | compartment | EC | gene rule | PMID
rxn03901_c: Undecaprenyl-diphosphate phosphohydrolase | Bactoprenyl diphosphate + H2O -> Undecaprenylphosphate + Phosphate + 2 H+ | cytosol | 3.6.1.27 | cari:FNU76_10650 or hpb:HELPY_0504 or hcm:HCD_02085 | -
rxn03903_c: Udpmurac(Oyl-L-Ala-D-Gamma-Glu-L-Lys-D-Ala-D-Ala):Undecaprenyl-Phosphate Phospho-N-Acetylmuramoyl-Pentapeptide-Transferase | UDPMurAc(oyl-L-Ala-D-gamma-Glu-L-Lys-D-Ala-D-Ala) + Undecaprenylphosphate <-> MurAc(oyl-L-Ala-D-gamma-Glu-L-Lys-D-Ala-D-Ala)-diphospho- undecaprenol + UMP | cytosol | 2.7.8.13 | heb:U063_0801 | -
rxn03904_c: Udp-N-Acetylmuramoyl-L-Alanyl-Gamma-D-Glutamyl-Meso-2,6-Diaminopimeloyl-D-Alanyl-D-Alanine:Undecaprenyl-Phosphate Phospho-N-Acetylmuramoyl-Pentapeptide-Transferase | Undecaprenylphosphate + UDP-N-acetylmuramoyl-L-alanyl-D-glutamyl-6-carboxy-L-lysyl-D-alanyl- D-alanine <-> UMP + Undecaprenyl-diphospho-N-acetylmuramoyl-L-alanyl-D-glutamyl-meso-2-6-diaminopimeloyl-D-alanyl-D-alanine | cytosol | 2.7.8.13 | heb:U063_0801 | -
rxn03408_c: Udp-N-Acetyl-D-Glucosamine:Undecaprenyl-Diphospho-N-Acetylmuramoyl-L-Alanyl-Gamma-D-Glutamyl-Meso-2,6-Diaminopimeloyl-D-Alanyl-D-Alanine 4-Beta-N-Acetylglucosaminlytransferase | Undecaprenyl-diphospho-N-acetylmuramoyl-L-alanyl-D-glutamyl-meso-2-6-diaminopimeloyl-D-alanyl-D-alanine + UDP-N-acetylglucosamine <-> Undecaprenyl-diphospho-N-acetylmuramoyl--N-acetylglucosamine-L-ala-D-glu-meso-2-6-diaminopimeloyl-D-ala-D-ala + UDP | cytosol | 2.4.1.227 | lxy:O159_16300 or hpy:HP1155 | -
rxn03933_c: Udp-N-Acetyl-D-Glucosamine:N-Acetyl-Alpha-D-Muramyl(Oyl-L-Ala-Gamma-D-Glu-L-Lys-D-Ala-D-Ala)-Diphosphoundecaprenol 4-Beta-N-Acetylglucosaminlytransferase | MurAc(oyl-L-Ala-D-gamma-Glu-L-Lys-D-Ala-D-Ala)-diphospho- undecaprenol + UDP-N-acetylglucosamine <-> Undecaprenyl-diphospho-N-acetylmuramoyl-(N-acetylglucosamine)-L-alanyl-gamma-D-glutamyl-L-lysyl-D-alanyl-D-alanine + UDP | cytosol | 2.4.1.227 | lxy:O159_16300 or hpy:HP1155 | -
rxn03140_c: Udp-N-Acetylmuramoyl-L-Alanyl-D-Glutamyl-L-Lysine:Alanyl-D-Alanine Ligase (Adp-Forming) | UDP-N-acetylmuramoyl-L-alanyl-D-glutamyl-L-lysine + ATP + Ala-Ala <-> UDP-N-acetylmuramoyl-L-alanyl-D-glutamyl-L-lysyl-D-alanyl-D-alanine + ADP + Phosphate + H+ | cytosol | 6.3.2.10 | hmo:HM1_1592 or thu:AC731_011185 or hpp:HPP12_0749 | -